2702.476 (emmamglass/bacterialvaginosis_interactions): Purine metabolism
Organism: Gardnerella vaginalis
65 reactions and 57 genes.
The model file names no subsystems; reactions are grouped by the subsystem or pathway that their identifiers have in BiGG, VMH, KEGG or MetaCyc, so a group may be only a fragment of its pathway.
Identifiers like sta:STHERM_c10710 are KEGG genes, often of other species, which seem to stand in for this genome's matching genes.

1. APS:ATP adenylyltransferase, EC 2.7.7.53
   APS + ATP -> Sulfate + AppppA + H+  (cytosol)
   Genes: sta:STHERM_c10710

2. P1,P4-Bis(5'-Adenosyl)-Tetraphosphate Adenylohydrolase, EC 3.6.1.17, 3.6.1.61
   H2O + AppppA <-> ATP + AMP + H+  (cytosol)
   Genes: pas:Pars_2202

3. ADP:ATP adenylyltransferase, EC 2.7.7.53
   ATP + ADP -> Phosphate + H+ + AppppA  (cytosol)
   Genes: sta:STHERM_c10710

4. Sulfate Adenylyltransferase, EC 2.7.7.4
   PPi + APS -> ATP + Sulfate  (cytosol)
   Genes: gak:X907_0578 or azt:TSH58p_03810 or rpe:RPE_1761 or pmob:HG718_01310 or abq:ABAZ39_06030

5. Adenylylsulfate Kinase, EC 2.7.1.25
   ATP + APS <-> 3-phosphoadenylylsulfate + ADP + H+  (cytosol)
   Genes: gak:X907_0578 or azt:TSH58p_03810 or rpe:RPE_1761 or pmob:HG718_01310 or abq:ABAZ39_06030

6. 1-(5'-Phosphoribosyl)-5-Amino-4-Imidazolecarboxamide:Pyrophosphate Phosphoribosyltransferase, EC 2.4.2.7
   5-Amino-4-imidazolecarboxyamide + PRPP -> AICAR + PPi + H+  (cytosol)
   Genes: psl:Psta_3613 or gvg:HMPREF0421_20854 or syf:Synpcc7942_2454

7. 6-N-(1,2-Dicarboxyethyl)Amp Amp-Lyase, EC 4.3.2.2
   SAICAR <-> Fumarate + AICAR  (cytosol)
   Genes: gvh:HMPREF9231_0908

8. 6-N-(1,2-dicarboxyethyl)AMP AMP-lyase, EC 4.3.2.2
   Adenylosuccinate <-> AMP + Fumarate  (cytosol)
   Genes: gvh:HMPREF9231_0908

9. 10-Formyltetrahydrofolate:5'-phosphoribosyl-5-amino-4-, EC 2.1.2.3
   10-Formyltetrahydrofolate + AICAR <-> FAICAR + Tetrahydrofolate  (cytosol)
   Genes: gvh:HMPREF9231_0718

10. Phosphoribosylglycinamide Formyltransferase, EC 2.1.2.2
   10-Formyltetrahydrofolate + GAR <-> H+ + Tetrahydrofolate + N-Formyl-GAR  (cytosol)
   Genes: gvg:HMPREF0421_20872

11. Phosphoribosylformylglycinamidine Synthase, EC 6.3.5.3
   N-Formyl-GAR + H2O + ATP + L-Glutamine -> 5'-Phosphoribosylformylglycinamidine + ADP + Phosphate + L-Glutamate + H+  (cytosol)
   Genes: gvh:HMPREF9231_0694

12. Phosphoribosylformylglycinamidine Cyclo-Ligase, EC 6.3.3.1
   ATP + 5'-Phosphoribosylformylglycinamidine <-> AIR + ADP + Phosphate + H+  (cytosol)
   Genes: clt:CM240_2724 or erm:EYR00_11420 or gva:HMPREF0424_1033

13. 5-Amino-1-(5-Phospho-D-Ribosyl)Imidazole:Carbon-Dioxide Ligase (Adp-Forming), EC 6.3.4.18
   ATP + H2CO3 + AIR -> 5-phosphoribosyl-5-carboxyaminoimidazole + ADP + Phosphate + 2 H+  (cytosol)
   Genes: gvg:HMPREF0421_20882

14. IMP 1,2-hydrolase (decyclizing), EC 2.1.2.3, 3.5.4.10
   FAICAR -> H2O + IMP  (cytosol)
   Genes: gvh:HMPREF9231_0718

15. IMP dehydrogenase, EC 1.1.1.205
   IMP + H2O + NAD <-> XMP + NADH + H+  (cytosol)
   Genes: gvg:HMPREF0421_20943 or gvh:HMPREF9231_0768

16. Gmp Synthetase, EC 6.3.4.1, 6.3.5.2
   ATP + NH3 + XMP -> GMP + PPi + AMP + 3 H+  (cytosol)
   Genes: gvh:HMPREF9231_0973

17. 5'-AMP nucleotidase, EC 3.1.3.5
   H2O + GMP <-> Phosphate + Guanosine  (cytosol)
   Genes: nmk:CHR53_23625 or bih:BIP78_1623

18. Guanosine ribohydrolase, EC 3.2.2.1
   Guanosine + H2O <-> Guanine + beta-D-Ribofuranose  (cytosol)
   Genes: gva:HMPREF0424_1044 or gva:HMPREF0424_0577 or bbv:HMPREF9228_1466 or gvg:HMPREF0421_21146

19. Diphosphate 5-Phospho-Alpha-D-Ribosyltransferase, EC 2.4.2.22, 2.4.2.7, 2.4.2.8
   Guanine + PRPP -> PPi + H+ + GMP  (cytosol)
   Genes: gvh:HMPREF9231_0433 or psl:Psta_3613 or gvg:HMPREF0421_20441 or gvg:HMPREF0421_20854 or syf:Synpcc7942_2454

20. Guanylate Kinase, EC 2.7.4.8
   ATP + H+ + GMP <-> ADP + GDP  (cytosol)
   Genes: gvg:HMPREF0421_20760

21. Inosinase, EC 3.2.2.1, 3.2.2.2
   Inosine + H2O <-> HYXN + beta-D-Ribofuranose  (cytosol)
   Genes: gva:HMPREF0424_1044 or gva:HMPREF0424_0577 or bbv:HMPREF9228_1466 or gvg:HMPREF0421_21146

22. Hypoxanthine Phosphoribosyltransferase, EC 2.4.2.8
   PRPP + HYXN -> PPi + H+ + IMP  (cytosol)
   Genes: gvg:HMPREF0421_20441

23. 5'-AMP nucleotidase, EC 3.1.3.5, 3.1.3.99
   H2O + IMP <-> Phosphate + Inosine  (cytosol)
   Genes: nmk:CHR53_23625 or bih:BIP78_1623

24. ADENYLOSUCCINATE-SYNTHASE-RXN, EC 6.3.4.4
   GTP + L-Aspartate + IMP -> Phosphate + GDP + 2 H+ + Adenylosuccinate  (cytosol)
   Genes: gvh:HMPREF9231_1337

25. N-Ribosyladenine Ribohydrolase, EC 3.2.2.1, 3.2.2.7
   Adenosine + H2O <-> Adenine + beta-D-Ribofuranose  (cytosol)
   Genes: gva:HMPREF0424_1044 or gva:HMPREF0424_0577 or bbv:HMPREF9228_1466 or gvg:HMPREF0421_21146

26. ADENPRIBOSYLTRAN-RXN, EC 2.4.2.7, 2.4.2.8
   Adenine + PRPP -> PPi + AMP + H+  (cytosol)
   Genes: psl:Psta_3613 or gvg:HMPREF0421_20441 or gvg:HMPREF0421_20854 or syf:Synpcc7942_2454

27. Amp Phosphoribohydrolase, EC 3.2.2.4
   H2O + AMP <-> alpha-D-Ribose 5-phosphate + Adenine  (cytosol)
   Genes: prag:EKN56_03970

28. GMP synthase, EC 6.3.5.2
   H2O + ATP + L-Glutamine + XMP -> PPi + AMP + L-Glutamate + 3 H+ + GMP  (cytosol)
   Genes: gvh:HMPREF9231_0973

29. Xanthosine 5'-Phosphate Phosphohydrolase, EC 3.1.3.5
   H2O + XMP -> Phosphate + Xanthosine  (cytosol)
   Genes: nmk:CHR53_23625 or bih:BIP78_1623

30. RXN0-363, EC 3.2.2.1, 3.2.2.8
   Xanthosine + H2O <-> D-Ribose + XAN  (cytosol)
   Genes: gva:HMPREF0424_1044 or gva:HMPREF0424_0577 or bbv:HMPREF9228_1466 or gvg:HMPREF0421_21146

31. Xmp:Pyrophosphate Phosphoribosyltransferase, EC 2.4.2.22, 2.4.2.8
   XAN + PRPP -> PPi + H+ + XMP  (cytosol)
   Genes: gvh:HMPREF9231_0433 or gvg:HMPREF0421_20441

32. Glutamine Ribosylpyrophosphate 5-Phosphate Amidotransferase, EC 2.4.2.14
   H2O + L-Glutamine + PRPP -> 5-Phosphoribosylamine + PPi + L-Glutamate + H+  (cytosol)
   Genes: gvg:HMPREF0421_20875

33. Phosphoribosylglycinamide Synthetase, EC 6.3.4.13
   ATP + Glycine + 5-Phosphoribosylamine -> ADP + Phosphate + H+ + GAR  (cytosol)
   Genes: gvg:HMPREF0421_20877

34. GTP:pyruvate 2-O-phosphotransferase, EC 2.7.1.40
   GDP + Phosphoenolpyruvate + H+ <-> Pyruvate + GTP  (cytosol)
   Genes: gvh:HMPREF9231_0596

35. dATP:pyruvate O2-phosphotransferase, EC 2.7.1.40
   dGDP + Phosphoenolpyruvate + H+ <-> dGTP + Pyruvate  (cytosol)
   Genes: gvh:HMPREF9231_0596

36. dATP:pyruvate 2-O-phosphotransferase, EC 2.7.1.40
   dADP + Phosphoenolpyruvate + H+ <-> dATP + Pyruvate  (cytosol)
   Genes: gvh:HMPREF9231_0596

37. 2'-Deoxyguanosine 5'-triphosphate diphosphohydrolase, EC 3.6.1.-, 3.6.1.19
   H2O + dGTP -> PPi + 2 H+ + dGMP  (cytosol)
   Genes: cst:CLOST_0588 or gvh:HMPREF9231_1158

38. 2'-Deoxyguanosine 5'-monophosphate phosphohydrolase, EC 3.1.3.5
   dGMP + H2O -> Deoxyguanosine + Phosphate  (cytosol)
   Genes: nmk:CHR53_23625 or bih:BIP78_1623

39. dGTP triphosphohydrolase, EC 3.1.5.1
   H2O + dGTP <-> Triphosphate + Deoxyguanosine + H+  (cytosol)
   Genes: gvg:HMPREF0421_20910

40. Dgmp Phosphotransferase, EC 2.7.4.12, 2.7.4.8
   ATP + H+ + dGMP <-> ADP + dGDP  (cytosol)
   Genes: gvg:HMPREF0421_20760

41. 2'-Deoxyguanosine 5'-diphosphate:oxidized-thioredoxin, EC 1.17.4.1
   GDP + trdrd <-> H2O + dGDP + trdox  (cytosol)
   Genes: mev:Metev_0772 or gva:HMPREF0424_0177 or jpo:G7058_09485 or gvg:HMPREF0421_21333

42. 2'-Deoxyadenosine 5'-diphosphate:oxidized-thioredoxin, EC 1.17.4.1
   ADP + trdrd <-> H2O + dADP + trdox  (cytosol)
   Genes: mev:Metev_0772 or gva:HMPREF0424_0177 or jpo:G7058_09485 or gvg:HMPREF0421_21333

43. Atp:Damp Phosphotransferase, EC 2.7.4.11, 2.7.4.3
   ATP + H+ + dAMP <-> ADP + dADP  (cytosol)
   Genes: gvg:HMPREF0421_21262

44. 2',3'-Cyclic GMP 3'-nucleotidohydrolase, EC 3.1.4.16
   2',3'-Cyclic GMP + H2O <-> Gp + H+  (cytosol)
   Genes: nmk:CHR53_23625

45. 3'-nucleotidase (GMP), EC 3.1.3.6
   H2O + Gp -> Phosphate + Guanosine  (cytosol)
   Genes: nmk:CHR53_23625

46. 2',3'-Cyclic AMP 3'-nucleotidohydrolase, EC 3.1.4.16
   2',3'-Cyclic AMP + H2O <-> 3'-AMP + H+  (cytosol)
   Genes: nmk:CHR53_23625

47. 3'-Adenosine monophosphate phosphohydrolase, EC 3.1.3.6
   H2O + 3'-AMP -> Phosphate + Adenosine  (cytosol)
   Genes: nmk:CHR53_23625

48. 5'-Nucleotidase, EC 3.1.3.5
   H2O + AMP -> Phosphate + Adenosine  (cytosol)
   Genes: nmk:CHR53_23625 or bih:BIP78_1623

49. 2'-Deoxyadenosine 5'-monophosphate phosphohydrolase, EC 3.1.3.5
   dAMP + H2O -> Deoxyadenosine + Phosphate  (cytosol)
   Genes: nmk:CHR53_23625 or bih:BIP78_1623

50. Gtp Diphosphokinase, EC 2.7.6.5
   ATP + GTP <-> Guanosine 5'-triphosphate,3'-diphosphate + AMP + 2 H+  (cytosol)
   Genes: gvh:HMPREF9231_0300 or gvg:HMPREF0421_21112 or gvh:HMPREF9231_0928

51. Guanosine-5'-Triphosphate,3'-Diphosphate Pyrophosphatase, EC 3.6.1.11, 3.6.1.40
   H2O + Guanosine 5'-triphosphate,3'-diphosphate -> Phosphate + H+ + Guanosine 3',5'-bis(diphosphate)  (cytosol)
   Genes: gvg:HMPREF0421_20721

52. Guanosine-3',5'-bis(diphosphate) 3'-pyrophosphohydrolase, EC 3.1.7.2
   Guanosine 3',5'-bis(diphosphate) + H2O -> PPi + GDP  (cytosol)
   Genes: gvh:HMPREF9231_0928

53. 5-carboxyamino-1-(5-phospho-D-ribosyl)imidazole carboxymutase, EC 5.4.99.18
   5'-Phosphoribosyl-4-carboxy-5-aminoimidazole -> 5-phosphoribosyl-5-carboxyaminoimidazole + H+  (cytosol)
   Genes: gvg:HMPREF0421_20883

54. Adenylate Cyclase, Nucleus, EC 4.6.1.1
   ATP -> cAMP + PPi + H+  (cytosol)
   Genes: ter:Tery_3412 or aba:Acid345_2395 or lfs:HFV01_24045 or arp:NIES39_A07050

55. Guanylate Cyclase, Nucleus, EC 4.6.1.1, 4.6.1.2
   GTP -> cGMP + PPi + H+  (cytosol)
   Genes: ter:Tery_3412 or aba:Acid345_2395 or lfs:HFV01_24045 or arp:NIES39_A07050

56. 2'-Deoxyinosine-5'-triphosphate pyrophosphohydrolase, EC 3.6.1.-, 3.6.1.19
   dITP + H2O -> dIMP + PPi + 2 H+  (cytosol)
   Genes: cst:CLOST_0588 or gvh:HMPREF9231_1158

57. GTP diphosphohydrolase (diphosphate-forming), EC 3.6.1.19, 3.6.1.8
   H2O + GTP -> PPi + 2 H+ + GMP  (cytosol)
   Genes: cst:CLOST_0588 or gvh:HMPREF9231_1158

58. Inosine 5'-triphosphate pyrophosphohydrolase, EC 3.6.1.-, 3.6.1.19, 3.6.1.8
   ITP + H2O -> PPi + 2 H+ + IMP  (cytosol)
   Genes: cst:CLOST_0588 or gvh:HMPREF9231_1158

59. Phosphoribosylaminoimidazole-Succinocarboxamide Synthetase, EC 6.3.2.6
   L-Aspartate + ATP + 5'-Phosphoribosyl-4-carboxy-5-aminoimidazole -> ADP + Phosphate + 2 H+ + SAICAR  (cytosol)
   Genes: gvh:HMPREF9231_0695

60. 3.6.4.9-RXN, EC 3.6.1.15, 3.6.1.3, 3.6.1.5
   H2O + ATP -> ADP + Phosphate + H+  (cytosol)
   Genes: sta:STHERM_c14920 or cki:Calkr_2296 or cmq:B840_02390

61. Adenylokinase, EC 2.7.4.3
   ATP + AMP + H+ <-> 2 ADP  (cytosol)
   Genes: gvg:HMPREF0421_21262

62. Adp-Ribose Pyrophosphatase, EC 3.6.1.-, 3.6.1.13, 3.6.1.21
   ADPribose + H2O -> AMP + 2 H+ + ribose-5-phosphate  (cytosol)
   Genes: abf:AMK58_07700

63. P1,P4-Bis(5'-nucleosyl)-tetraphosphate nucleotidohydrolase, EC 3.6.1.17
   XppppX + H2O -> H+ + XMP + XTP  (cytosol)
   Genes: pas:Pars_2202

64. XTP pyrophosphohydrolase, EC 3.6.1.-, 3.6.1.19, 3.6.1.66
   XTP + H2O -> PPi + 2 H+ + XMP  (cytosol)
   Genes: cst:CLOST_0588 or gvh:HMPREF9231_1158

65. Bis(5'-Nucleosyl)-Tetraphosphatase (Asymmetrical), EC 3.6.1.17
   GppppG + H2O -> GTP + H+ + GMP  (cytosol)
   Genes: pas:Pars_2202

Genes: gvh:HMPREF9231_0908, gvg:HMPREF0421_20943, gvh:HMPREF9231_0768, gvh:HMPREF9231_0973, gvh:HMPREF9231_0694, sta:STHERM_c10710, gak:X907_0578, azt:TSH58p_03810, rpe:RPE_1761, pmob:HG718_01310, abq:ABAZ39_06030, gvh:HMPREF9231_0433, gvg:HMPREF0421_20441, psl:Psta_3613, gvg:HMPREF0421_20854, syf:Synpcc7942_2454, gva:HMPREF0424_1044, gva:HMPREF0424_0577, bbv:HMPREF9228_1466, gvg:HMPREF0421_21146, gvg:HMPREF0421_20875, gvh:HMPREF9231_0596, nmk:CHR53_23625, bih:BIP78_1623, gvh:HMPREF9231_0300, gvg:HMPREF0421_21112, gvh:HMPREF9231_0928, mev:Metev_0772, gva:HMPREF0424_0177, jpo:G7058_09485, gvg:HMPREF0421_21333, gvg:HMPREF0421_20883, ter:Tery_3412, aba:Acid345_2395, lfs:HFV01_24045, arp:NIES39_A07050, gvg:HMPREF0421_20760, cst:CLOST_0588, gvh:HMPREF9231_1158, gvg:HMPREF0421_20872, gvh:HMPREF9231_0695, gvg:HMPREF0421_20877, gvh:HMPREF9231_1337, sta:STHERM_c14920, cki:Calkr_2296, cmq:B840_02390, clt:CM240_2724, erm:EYR00_11420, gva:HMPREF0424_1033, gvh:HMPREF9231_0718, prag:EKN56_03970, gvg:HMPREF0421_21262, abf:AMK58_07700, gvg:HMPREF0421_20882, gvg:HMPREF0421_20910, gvg:HMPREF0421_20721, pas:Pars_2202